# Cardiolipin Biosynthesis CL(20:5(5Z,8Z,11Z,14Z,17Z)/22:5(7Z,10Z,13Z,16Z,19Z)/20:2(11Z,14Z)/22:5(4Z,7Z,10Z,13Z,16Z)) (PW256854)

Organism: Homo sapiens
Category: Metabolic

## Summary
Cardiolipin (CL) is an important component of the inner mitochondrial membrane where it constitutes about 20% of the total lipid composition. It is essential for the optimal function of numerous enzymes that are involved in mitochondrial energy metabolism (Wikipedia). Cardiolipin biosynthesis occurs mainly in the mitochondria, but there also exists an alternative synthesis route for CDP-diacylglycerol that takes place in the endoplasmic reticulum. This second route may supplement this pathway. All membrane-localized enzymes are coloured dark green in the image. First, dihydroxyacetone phosphate (or glycerone phosphate) from glycolysis is used by the cytosolic enzyme glycerol-3-phosphate dehydrogenase [NAD(+)] to synthesize sn-glycerol 3-phosphate. Second, the mitochondrial outer membrane enzyme glycerol-3-phosphate acyltransferase esterifies an acyl-group to the sn-1 position of sn-glycerol 3-phosphate to form 1-acyl-sn-glycerol 3-phosphate (lysophosphatidic acid or LPA). Third, the enzyme 1-acyl-sn-glycerol-3-phosphate acyltransferase converts LPA into phosphatidic acid (PA or 1,2-diacyl-sn-glycerol 3-phosphate) by esterifying an acyl-group to the sn-2 position of the glycerol backbone. PA is then transferred to the inner mitochondrial membrane to continue cardiolipin synthesis. Fourth, magnesium-dependent phosphatidate cytidylyltransferase catalyzes the conversion of PA into CDP-diacylglycerol. Fifth, CDP-diacylglycerol--glycerol-3-phosphate 3-phosphatidyltransferase synthesizes phosphatidylglycerophosphate (PGP). Sixth, phosphatidylglycerophosphatase and protein-tyrosine phosphatase dephosphorylates PGP to form phosphatidylglycerol (PG). Last, cardiolipin synthase catalyzes the synthesis of cardiolipin by transferring a phosphatidyl group from a second CDP-diacylglycerol to PG. It requires a divalent metal cation cofactor.

## Reactions among these elements
1. Dihydroxyacetone phosphate + NADH => Glycerol 3-phosphate + NAD; enzyme: Glycerol-3-phosphate dehydrogenase [NAD(+)], cytoplasmic (GPD1)
2. Eicosapentaenoyl-CoA + Glycerol 3-phosphate => Coenzyme A + LysoPA(20:5(5Z,8Z,11Z,14Z,17Z)/0:0); enzyme: Glycerol-3-phosphate acyltransferase (GPAM)
3. LysoPA(20:5(5Z,8Z,11Z,14Z,17Z)/0:0) + Clupanodonoyl-CoA => Coenzyme A + PA(20:5(5Z,8Z,11Z,14Z,17Z)/22:5(7Z,10Z,13Z,16Z,19Z)); enzyme: 1-Acyl-sn-glycerol-3-phosphate acyltransferase epsilon

## Proteins
Glycerol-3-phosphate dehydrogenase [NAD(+)], cytoplasmic (GPD1, P21695); 1-Acyl-sn-glycerol-3-phosphate acyltransferase epsilon (AGPAT5, Q9NUQ2); Phosphatidate cytidylyltransferase 2 (CDS2, O95674); CDP-diacylglycerol--glycerol-3-phosphate 3-phosphatidyltransferase, mitochondrial (PGS1, Q32NB8); Phosphatidylglycerophosphatase and protein-tyrosine phosphatase 1 (PTPMT1, Q8WUK0); Cardiolipin synthase (CRLS1, Q9UJA2); Glycerol-3-phosphate acyltransferase

## Genes in the diagram
GPAM

## Metabolites
Clupanodonoyl-CoA; Coenzyme A; Cytidine monophosphate; Cytidine triphosphate; Dihydroxyacetone phosphate; Eicosapentaenoyl-CoA; Glycerol 3-phosphate; Hydrogen Ion; LysoPA(20:5(5Z,8Z,11Z,14Z,17Z)/0:0); NAD; NADH; PA(20:5(5Z,8Z,11Z,14Z,17Z)/22:5(7Z,10Z,13Z,16Z,19Z)); PG(16:0/16:0); Phosphate; Pyrophosphate; Water

## References
PMID 16678169, PMID 21173190, PMID 22409430, PMID 18238778